One subsystem of Cecum.out.p_ctg.gfa.seq.fa.len.circular.fa.045 (ParkinsonLab/ChickenGIT_modeling), a genome-scale metabolic model of an organism or community that the file does not name: 5 reactions and 1 gene.

1. Glycerone phosphate phosphohydrolase (alkaline optimum), EC 3.1.3.2
   H2O + Glycerone-phosphate => Phosphate + Glycerone  (cytosol)
   Genes: Cecum_out_p_ctg_gfa_seq_fa_len_circular__1167355_1166048

2. thiamin monophosphate phosphohydrolase, EC 3.1.3.2
   H2O + Thiamine phosphate => Phosphate + Thiamin  (cytosol)
   Genes: Cecum_out_p_ctg_gfa_seq_fa_len_circular__1167355_1166048

3. 4-Nitrophenyl phosphate phosphohydrolase, EC 3.1.3.2
   H2O + 4-Nitrophenyl phosphate => Phosphate + PNP  (cytosol)
   Genes: Cecum_out_p_ctg_gfa_seq_fa_len_circular__1167355_1166048

4. 2-Amino-4-hydroxy-6-(erythro-1,2,3-trihydroxypropyl) dihydropteridine triphosphate phosphohydrolase (alkaline optimum), EC 3.1.3.2, 3.1.3.1
   3 H2O + 7,8-Dihydroneopterin 3'-triphosphate => 3 Phosphate + 2 H+ + Dihydroneopterin  (cytosol)
   Genes: Cecum_out_p_ctg_gfa_seq_fa_len_circular__1167355_1166048

5. alkaline phosphatase, EC 3.1.3.2, 3.1.3.1
   H2O + ethylphosphate => Phosphate + Ethanol  (cytosol)
   Genes: Cecum_out_p_ctg_gfa_seq_fa_len_circular__1167355_1166048

Subsystem: FOLATE-SYN-GS1